One subsystem of Bacteroides_SEED_model (zimmmermann-kogadeeva-group/GEMsembler), a genome-scale metabolic model of an organism or community that the file does not name: 42 reactions and 36 genes.
The model file names no subsystems; reactions are grouped by the subsystem or pathway that their identifiers have in BiGG, VMH, KEGG or MetaCyc, so a group may be only a fragment of its pathway.

1. ATP:CMP phosphotransferase, EC 2.7.4.14, 2.7.4.25
   ATP + CMP + H+ <=> ADP + CDP  (cytosol_0)
   Genes: WP_034525522.1 or WP_034523243.1

2. ATP dCMP phosphotransferase, EC 2.7.4.14, 2.7.4.25
   ATP + H+ + dCMP <=> ADP + dCDP  (cytosol_0)
   Genes: WP_034525522.1 or WP_034523243.1

3. 2'-Deoxycytidine 5'-monophosphate phosphohydrolase, EC 3.1.3.-, 3.1.3.5
   H2O + dCMP => Phosphate + Deoxycytidine  (cytosol_0)
   Genes: WP_016273980.1 or WP_005825055.1 or WP_005827948.1

4. Deoxycytidine aminohydrolase, EC 3.5.4.14, 3.5.4.5
   H2O + H+ + Deoxycytidine => NH3 + Deoxyuridine  (cytosol_0)
   Genes: WP_005831168.1 or WP_005831560.1

5. ATP:deoxyuridine 5'-phosphotransferase, EC 2.7.1.21
   ATP + Deoxyuridine <=> ADP + H+ + dUMP  (cytosol_0)
   Genes: WP_005828444.1

6. dCTP aminohydrolase (dUMP-forming), EC 3.5.4.30
   2 H2O + dCTP <=> PPi + NH3 + H+ + dUMP  (cytosol_0)
   Genes: WP_005831168.1

7. ATP dUMP phosphotransferase, EC 2.7.4.4, 2.7.4.9
   ATP + H+ + dUMP <=> ADP + dUDP  (cytosol_0)
   Genes: WP_005824241.1 or WP_005826973.1

8. 2 Deoxyuridine 5 monophosphate phosphohydrolase, EC 3.1.3.5
   H2O + dUMP => Phosphate + Deoxyuridine  (cytosol_0)
   Genes: WP_016273980.1 or WP_005825055.1 or WP_005827948.1

9. deoxyuridine:orthophosphate 2-deoxy-D-ribosyltransferase, EC 2.4.2.1, 2.4.2.23, 2.4.2.3
   Phosphate + Deoxyuridine <=> Uracil + deoxyribose-1-phosphate  (cytosol_0)
   Genes: WP_008663776.1 or WP_005835556.1

10. UMP diphosphate phospho alpha D ribosyltransferase, EC 2.4.2.9
   Uracil + PRPP => PPi + H+ + UMP  (cytosol_0)
   Genes: WP_005830723.1 and unknown gene

11. Uridine 5'-monophosphate phosphohydrolase, EC 3.1.3.5
   H2O + UMP => Phosphate + Uridine  (cytosol_0)
   Genes: WP_005825055.1 or WP_005827948.1 or WP_016273980.1

12. GTP:uridine 5'-phosphotransferase, EC 2.7.1.48
   GTP + Uridine <=> GDP + H+ + UMP  (cytosol_0)
   Genes: WP_005831829.1

13. ATP UMP phosphotransferase, EC 2.7.4.14, 2.7.4.22, 2.7.4.4
   ATP + H+ + UMP <=> ADP + UDP  (cytosol_0)
   Genes: WP_005824241.1 or WP_005823672.1 or WP_005826973.1

14. ATP:uridine 5'-phosphotransferase, EC 2.7.1.48
   ATP + Uridine <=> ADP + H+ + UMP  (cytosol_0)
   Genes: WP_005831829.1

15. ITP:uridine 5'-phosphotransferase, EC 2.7.1.48
   ITP + Uridine <=> H+ + IDP + UMP  (cytosol_0)
   Genes: WP_005831829.1

16. ITP:cytidine 5'-phosphotransferase, EC 2.7.1.48
   ITP + Cytidine <=> CMP + H+ + IDP  (cytosol_0)
   Genes: WP_034525522.1 or WP_034523243.1

17. 5,10-Methylenetetrahydrofolate:dUMP C-methyltransferase, EC 2.1.1.45
   5-10-Methylenetetrahydrofolate + dUMP => dTMP + Dihydrofolate  (cytosol_0)
   Genes: WP_005827101.1

18. Thymidylate 5'-phosphohydrolase, EC 3.1.3.35, 3.1.3.5
   H2O + dTMP => Phosphate + Thymidine  (cytosol_0)
   Genes: WP_016273980.1 or WP_005827948.1 or WP_005825055.1

19. ATP:thymidine 5'-phosphotransferase, EC 2.7.1.21
   ATP + Thymidine <=> ADP + H+ + dTMP  (cytosol_0)
   Genes: WP_005828444.1

20. ATP:dTMP phosphotransferase, EC 2.7.4.12, 2.7.4.13, 2.7.4.9
   ATP + dTMP + H+ => dTDP + ADP  (cytosol_0)
   Genes: unknown gene

21. 5 10 Methylenetetrahydrofolate deoxycytidylate 5 hydroxymethyltransferase, EC 2.1.2.8
   H2O + 5-10-Methylenetetrahydrofolate + dCMP <=> Tetrahydrofolate + 5-Hydroxymethyldeoxycytidylate  (cytosol_0)
   Genes: WP_005825157.1

22. dCMP aminohydrolase, EC 3.5.4.12
   H2O + H+ + dCMP => NH3 + dUMP  (cytosol_0)
   Genes: WP_005835453.1

23. Orotidine 5 phosphate diphosphate phospho alpha D ribosyl transferase, EC 2.4.2.10
   PRPP + Orotate => PPi + H+ + Orotidylic acid  (cytosol_0)
   Genes: WP_005825142.1 or (WP_005827619.1 or WP_005826808.1)

24. orotidine 5 phosphate carboxy lyase UMP forming, EC 4.1.1.23
   H+ + Orotidylic acid => CO2 + UMP  (cytosol_0)
   Genes: WP_005823701.1

25. (S)-Dihydroorotate amidohydrolase, EC 3.5.2.3
   H2O + S-Dihydroorotate <=> H+ + N-Carbamoyl-L-aspartate  (cytosol_0)
   Genes: WP_005826696.1 or WP_005825653.1

26. 2',3'-Cyclic CMP 3'-nucleotidohydrolase, EC 3.1.4.16
   H2O + 2',3'-Cyclic CMP => H+ + 3'-CMP  (cytosol_0)
   Genes: WP_005827948.1

27. Cytidine-5'-monophosphate phosphohydrolase, EC 3.1.3.5, 3.1.3.91
   H2O + CMP => Phosphate + Cytidine  (cytosol_0)
   Genes: WP_005827948.1 or WP_005825055.1 or WP_016273980.1

28. GTP:cytidine 5'-phosphotransferase, EC 2.7.1.-, 2.7.1.48
   GTP + Cytidine <=> GDP + CMP + H+  (cytosol_0)
   Genes: WP_005831829.1

29. ATP:cytidine 5'-phosphotransferase, EC 2.7.1.-, 2.7.1.213, 2.7.1.48
   ATP + Cytidine <=> ADP + CMP + H+  (cytosol_0)
   Genes: WP_005831829.1

30. UTP:cytidine 5'-phosphotransferase, EC 2.7.1.48
   UTP + Cytidine <=> UDP + CMP + H+  (cytosol_0)
   Genes: WP_005831829.1

31. Cytidine aminohydrolase, EC 3.5.4.5
   H2O + H+ + Cytidine => NH3 + Uridine  (cytosol_0)
   Genes: WP_005831168.1 or WP_005831560.1

32. 2',3'-Cyclic UMP 3'-nucleotidohydrolase, EC 3.1.4.16
   H2O + 2',3'-Cyclic UMP => H+ + 3'-UMP  (cytosol_0)
   Genes: WP_005827948.1

33. UTP L glutamine amido ligase ADP forming, EC 6.3.4.2
   H2O + ATP + L-Glutamine + UTP => ADP + Phosphate + L-Glutamate + CTP + 2 H+  (cytosol_0)
   Genes: WP_005829157.1 or WP_005825117.1

34. 2 Deoxyuridine 5 triphosphate oxydized thioredoxin 2 oxidoreductase, EC 1.17.4.2
   CTP + trdrd => H2O + dCTP + trdox  (cytosol_0)
   Genes: WP_005827414.1

35. NADPH oxidized thioredoxin oxidoreductase, EC 1.6.4.5, 1.8.1.9
   NADPH + H+ + trdox <=> NADP + trdrd  (cytosol_0)
   Genes: WP_005832012.1

36. 2 Deoxyuridine 5 triphosphate oxydized thioredoxin 2 oxidoreductase, EC 1.17.4.2
   UTP + trdrd => H2O + dUTP + trdox  (cytosol_0)
   Genes: WP_005827414.1

37. dUTP nucleotidohydrolase, EC 3.6.1.19, 3.6.1.23
   H2O + dUTP => PPi + 2 H+ + dUMP  (cytosol_0)
   Genes: WP_025831605.1 or WP_005825291.1

38. UTP:ammonia ligase(ADP-forming), EC 6.3.4.2
   ATP + NH3 + UTP <=> ADP + Phosphate + CTP + 2 H+  (cytosol_0)
   Genes: WP_005829157.1 or WP_005825117.1

39. hydrogen carbonate L glutamine amido ligase ADP forming carbamate phosphorylating, EC 6.3.5.5
   H2O + 2 ATP + L-Glutamine + H2CO3 => 2 ADP + Phosphate + L-Glutamate + 2 H+ + Carbamoylphosphate  (cytosol_0)
   Genes: WP_005827621.1 and (WP_034525538.1 or WP_005829587.1)

40. Carbamoyl-phosphate:L-aspartate carbamoyltransferase, EC 2.1.3.2
   L-Aspartate + Carbamoylphosphate => Phosphate + H+ + N-Carbamoyl-L-aspartate  (cytosol_0)
   Genes: WP_005829081.1 or WP_005829083.1

41. 5,6-Dihydrouracil amidohydrolase, EC 3.5.2.2
   H2O + Hydrouracil => H+ + 3-Ureidopropanoate  (cytosol_0)
   Genes: WP_005827792.1

42. 5,6-Dihydrothymine amidohydrolase, EC 3.5.2.2
   H2O + Dihydrothymine => H+ + 3-Ureidoisobutyrate  (cytosol_0)
   Genes: WP_005827792.1

Subsystem: Pyrimidine metabolism